Path2Models BMID000000141982: Glycerophospholipid metabolism
Organism: Wolinella succinogenes (strain ATCC 29543 / DSM 1740 / LMG 7466 / NCTC 11488 / FDC 602W)
18 reactions and 12 genes.
The model assigns no subsystems; reactions are grouped by the KEGG pathway of their KEGG reaction, so a group may be only a fragment of its pathway. Arrows are two-way because the pipeline did not curate directions.

- H(+) + CMP + 3-sn-phosphatidyl-L-serine <=> a CDP-diacylglycerol + L-serine in the intracellular. CDP-diacylglycerol:L-serine 3-phosphatidyltransferase (EC 2.7.8.8), encoded by WS0623.
- H(+) + diphosphate(3-) + a CDP-diacylglycerol <=> H(+) + a 1,2-diacylglycerol-3-phosphate + CTP(3-) in the intracellular. CTP:phosphatidate cytidyltransferase (EC 2.7.7.41), encoded by WS0813.
- a 1,2-diacylglycerol-3-phosphate + CoA <=> 1-acyl-sn-glycerol 3-phosphate + acyl-CoA in the intracellular. acyl-CoA:1-acyl-sn-glycerol-3-phosphate 2-O-acyltransferase (EC 2.3.1.51), encoded by WS0603.
- CoA + 1-acyl-sn-glycerol 3-phosphate <=> acyl-CoA + sn-glycerol 3-phosphate(2-) in the intracellular. acyl-CoA:sn-glycerol-3-phosphate 1-O-acyltransferase (EC 2.3.1.15), encoded by WS0004 or WS1989.
- H(+) + NADH(2-) + glycerone phosphate <=> sn-glycerol 3-phosphate(2-) + NAD(+) in the intracellular. sn-Glycerol-3-phosphate:NAD+ 2-oxidoreductase (EC 1.1.1.261, 1.1.1.8, 1.1.1.94), encoded by WS2004.
- H(+) + NADPH + glycerone phosphate <=> NADP(+) + sn-glycerol 3-phosphate(2-) in the intracellular. sn-Glycerol-3-phosphate:NADP+ 2-oxidoreductase (EC 1.1.1.261, 1.1.1.94), encoded by WS2004.
- H2O + 3-(3-sn-phosphatidyl)-sn-glycerol 1-phosphate <=> sn-glycerol 3-phosphate(2-) + phosphate in the intracellular. Phosphatidylglycerophosphate phosphohydrolase (EC 3.1.3.27), encoded by WS1937.
- H(+) + CMP + 3-(3-sn-phosphatidyl)-sn-glycerol 1-phosphate <=> a CDP-diacylglycerol + sn-glycerol 3-phosphate(2-) in the intracellular. CDP-diacylglycerol:sn-glycerol-3-phosphate 3-phosphatidyltransferase (EC 2.7.8.5), encoded by WS2223.
- H(+) + a 1,2-diacylglycerol-3-phosphate + ADP <=> ATP + 1,2-diacyl-sn-glycerol in the intracellular. ATP:1,2-diacylglycerol 3-phosphotransferase (EC 2.7.1.107), encoded by WS0642.
- 1,2-diacyl-sn-glycerol + phosphate <=> a 1,2-diacylglycerol-3-phosphate + H2O in the intracellular. 1,2-diacyl-sn-glycerol 3-phosphate phosphohydrolase (EC 3.1.3.4, 3.1.3.81), encoded by WS0642.
- H(+) + a 1,2-diacylglycerol-3-phosphate + CDP <=> 1,2-diacyl-sn-glycerol + CTP(3-) in the intracellular. CTP:1,2-diacyl-sn-glycerol 3-phosphotransferase (EC 2.7.1.174), encoded by WS0642.
- ethanolamine + 3-sn-phosphatidyl-L-serine <=> sn-glycero-3-phosphoethanolamine zwitterion + L-serine in the intracellular. L-1-phosphatidylethanolamine:L-serine phosphatidyltransferase (EC 2.7.8.29), encoded by WS0622 or WS1275.
- H2O + sn-glycero-3-phosphoethanolamine zwitterion <=> H(+) + fatty acid anion + 1-acyl-sn-glycero-3-phosphoethanolamine in the intracellular. Phosphatidylethanolamine 2-acylhydrolase (EC 3.1.1.4), encoded by WS0018.
- H(+) + 2-acylglycerophosphocholine + fatty acid anion <=> H(+) + a 1,2-diacyl-sn-glycero-3-phosphocholine + H2O in the intracellular. Phosphatidylcholine 1-acylhydrolase (EC 3.1.1.32), encoded by WS0018.
- H(+) + fatty acid anion + 1-acylglycerophosphocholine <=> H(+) + a 1,2-diacyl-sn-glycero-3-phosphocholine + H2O in the intracellular. Phosphatidylcholine 2-acylhydrolase (EC 3.1.1.4), encoded by WS0018.
- H2O + 3-sn-phosphatidyl-L-serine <=> 2-acyl-sn-glycero-3-phosphoserine + fatty acid anion in the intracellular. Phosphatidylserine 1-acylhydrolase (EC 3.1.1.32), encoded by WS0018.
- H2O + sn-glycero-3-phosphoethanolamine zwitterion <=> H(+) + fatty acid anion + 2-acyl-sn-glycero-3-phosphoethanolamine in the intracellular. Phosphatidylethanolamine 1-acylhydrolase (EC 3.1.1.32), encoded by WS0018.
- H(+) + 3-sn-phosphatidyl-L-serine <=> CO(2) + sn-glycero-3-phosphoethanolamine zwitterion in the intracellular. Phsophatidyl-L-serine carboxy-lyase (EC 4.1.1.65), encoded by WS0622 or WS1275.

Genes: WS0623, WS0603, WS0004, WS1989, WS0642, WS0018, WS2004, WS1937, WS0813, WS0622, WS1275, WS2223